One subsystem of SRR9206317.asm1 (Gibbons-Lab/2021_microbiome_course_data), a genome-scale metabolic model of an organism or community that the file does not name: 4 reactions and 2 genes.
The model file names no subsystems; reactions are grouped by the subsystem or pathway that their identifiers have in BiGG, VMH, KEGG or MetaCyc, so a group may be only a fragment of its pathway.

- GDP-D-mannose + H2O + 2 NAD+ → GDP D mannuronate + 3 H+ + 2 NADH in the cytosol. GDP mannose 6 dehydrogenase, encoded by k141_57_50.
- 5 GDP D mannuronate [cytosol] + H2O [cytosol] → 5 GDP [cytosol] + 5 H+ [periplasm] + Prealginate KT2440 beta 1 4 linked copolymers of beta D mannuronic acid 5 units [periplasm]. Prealginate biosynthesis from KT2440, no gene assigned.
- 5 Acetyl-CoA [cytosol] + Prealginate KT2440 beta 1 4 linked copolymers of beta D mannuronic acid 5 units [periplasm] → Alginate 5 units of D mannuronate completelly acetylated [periplasm] + 5 CoA [cytosol]. O Acetylation of Alginate  5 units   acetyl coa dependent, encoded by k141_38_398.
- Alginate 5 units of D mannuronate completelly acetylated [periplasm] → Alginate 5 units of D mannuronate completelly acetylated [extracellular space]. Alginate secretion  AlgE dependent, no gene assigned.

Genes: k141_38_398, k141_57_50

Subsystem: Alginate biosynthesis